One subsystem of AGORA2 Escherichia coli P0304816 3, a genome-scale metabolic model of Escherichia coli P0304816 3, version 2.01: 24 reactions and 19 genes.

reaction | equation | compartment | EC | gene rule | PMID
4-amino-4-deoxychorismate synthase | chorismate + L-glutamine => 4-amino-4-deoxychorismate + L-glutamate | cytosol | 2.6.1.85 | 1116179.3.1672_22.peg or 1116179.3.3628_21.peg | -
4-aminobenzoate synthase | 4-amino-4-deoxychorismate => 4-Aminobenzoate + H+ + Pyruvate | cytosol | 4.1.3.38 | 1116179.3.1239.peg | -
dihydropteroate synthase | 2-Amino-4-hydroxy-6-hydroxymethyl-7,8-dihydropteridine + 4-Aminobenzoate => Dihydropteroate + H2O | cytosol | 2.5.1.15 | ECP03048163_RS17640 | -
dihydrofolate synthase | ATP + Dihydropteroate + L-glutamate => ADP + 7,8-Dihydrofolate + H+ + phosphate | cytosol | 6.3.2.12 | 1116179.3.2534_11_19.peg | -
dihydrofolate reductase | 7,8-Dihydrofolate + NADP+ <=> Folate + NADPH | cytosol | 1.5.1.3 | ECP03048163_RS10060 or ECP03048163_RS00065 | -
Dihydrofolate Reductase | 7,8-Dihydrofolate + H+ + NADPH <=> NADP+ + 5,6,7,8-Tetrahydrofolate | cytosol | 1.5.1.3 | 1116179.3.13_12.peg | -
TetrahydrofolateL-glutamate gamma-ligase (ADP-forming) | ATP + L-glutamate + 5,6,7,8-Tetrahydrofolate => ADP + H+ + phosphate + Tetrahydrofolyl-[Glu](2) | cytosol | 6.3.2.17 | 1116179.3.2534_11_19.peg | -
dihydropteroate synthase | 2-Amino-4-hydroxy-6-hydroxymethyl-7,8-dihydropteridine diphosphate + 4-Aminobenzoate => Dihydropteroate + Diphosphate | cytosol | 2.5.1.15 | 1116179.3.3471.peg | -
Folylpolyglutamate Synthetase (10Fthf) | 10-Formyltetrahydrofolate + ATP + 4 L-glutamate => 10-formyltetrahydrofolate-[Glu](5) + ADP + 3 H2O + H+ + phosphate | cytosol | 6.3.2.17 | ECP03048163_RS12940 and ECP03048163_RS12940 | -
alkaline phosphatase (Dihydroneopterin) | 7,8-dihydroneopterin 3-triphosphate(4-) + 3 H2O => Dihydroneopterin + 2 H+ + 3 phosphate | cytosol | 3.1.3.1 | ECP03048163_RS01975 | -
dihydroneopterin aldolase | Dihydroneopterin => 2-Amino-4-hydroxy-6-hydroxymethyl-7,8-dihydropteridine + glycolaldehyde | cytosol | 4.1.2.25 | 1116179.3.3344_7.peg | -
2-amino-4-hydroxy-6-hydroxymethyldihydropteridine diphosphokinase | 2-Amino-4-hydroxy-6-hydroxymethyl-7,8-dihydropteridine + ATP => 2-Amino-4-hydroxy-6-hydroxymethyl-7,8-dihydropteridine diphosphate + AMP + H+ | cytosol | 2.7.6.3 | 1116179.3.110.peg | -
Meso-diaminopimelate D-dehydrogenase | meso-2,6-Diaminoheptanedioate + H2O + NADP+ <=> H+ + L-2-Amino-6-oxopimelate + NADPH + Ammonium | cytosol | 1.4.1.16 | 1116179.3.3027.peg | -
Dihydroneopterin triphosphate pyrophosphatase | 7,8-dihydroneopterin 3-triphosphate(4-) + H2O => Dihydroneopterin monophosphate + H+ + Diphosphate | cytosol | 3.6.1.- | - | -
Dihydroneopterin monophosphate dephosphorylase | Dihydroneopterin monophosphate + H2O => Dihydroneopterin + phosphate | cytosol | 3.6.1.- | - | -
5-Formethyltetrahydrofolate Cyclo-Ligase | 5-formyltetrahydrofolate(2-) + ATP => ADP + 5,10-Methenyltetrahydrofolate + phosphate | cytosol | 6.3.3.2 | ECP03048163_RS16180 | -
Methenyltetrahydrofolate Cyclohydrolase | H2O + 5,10-Methenyltetrahydrofolate <=> 10-Formyltetrahydrofolate + H+ | cytosol | 3.5.4.9 | ECP03048163_RS02765 and ECP03048163_RS02765 | -
formyltetrahydrofolate deformylase | 10-Formyltetrahydrofolate + H2O => Formate + H+ + 5,6,7,8-Tetrahydrofolate | cytosol | 3.5.1.10 | ECP03048163_RS07350 | -
Methylenetetrahydrofolate Dehydrogenase (NADP) | 5,10-Methylenetetrahydrofolate + NADP+ <=> 5,10-Methenyltetrahydrofolate + NADPH | cytosol | 1.5.1.5 | ECP03048163_RS02765 and ECP03048163_RS02765 | -
methylenetetrahydrofolate reductase NADPH2 | 5-Methyltetrahydrofolate + NADP+ <=> 2 H+ + 5,10-Methylenetetrahydrofolate + NADPH | cytosol | 1.5.1.20 | ECP03048163_RS21660 | -
GTP 7, 8-8, 9-Dihydrolase | GTP + H2O => Formamidopyrimidine nucleoside triphosphate | cytosol | 3.5.4.16 | ECP03048163_RS12150 | -
Formamidopyrimidine Nucleoside Triphosphate 7, 8-8, 9-Dihydrolase | Formamidopyrimidine nucleoside triphosphate + H2O => 2,5-Diaminopyrimidine nucleoside triphosphate + Formate + H+ | cytosol | 3.5.4.16 | ECP03048163_RS12150 | -
GTP 7, 8-8, 9-Dihydrolase | 2,5-Diaminopyrimidine nucleoside triphosphate => 2,5-Diamino-6-(5-triphosphoryl-3,4-trihydroxy-2-oxopentyl)- amino-4-oxopyrimidine | cytosol | 3.5.4.16 | ECP03048163_RS12150 | -
2-Amino-4-Hydroxy-6- (Erythro-1, 2, 3-Trihydroxypropyl) Dihydropteridine Triphosphate 7, 8-8, 9-Dihydrolase | 7,8-dihydroneopterin 3-triphosphate(4-) + H2O => 2,5-Diamino-6-(5-triphosphoryl-3,4-trihydroxy-2-oxopentyl)- amino-4-oxopyrimidine | cytosol | 3.5.4.16 | ECP03048163_RS12150 | -

Genes: 1116179.3.1239.peg, 1116179.3.1672_22.peg, 1116179.3.3628_21.peg, ECP03048163_RS01975, 1116179.3.3027.peg, ECP03048163_RS10060, ECP03048163_RS00065, 1116179.3.13_12.peg, 1116179.3.2534_11_19.peg, 1116179.3.3344_7.peg, ECP03048163_RS17640, 1116179.3.3471.peg, ECP03048163_RS12940, ECP03048163_RS16180, ECP03048163_RS07350, 1116179.3.110.peg, ECP03048163_RS21660, ECP03048163_RS02765, ECP03048163_RS12150

Subsystem: Folate metabolism